1196166.3 (emmamglass/PATHGENN): Nicotinate and nicotinamide metabolism
Organism: Listeria monocytogenes serotype 1/2a str. 10-0813
17 reactions and 23 genes.
The model file names no subsystems; reactions are grouped by the subsystem or pathway that their identifiers have in BiGG, VMH, KEGG or MetaCyc, so a group may be only a fragment of its pathway.
Gene identifiers with a prefix, such as lmt:LMRG_01172, appear to be sequence matches in KEGG and can belong to other species.

1. L-Aspartate Oxidase (rxn20003_c), EC 1.4.3.16
   O2 + L-Aspartate → H2O2 + Iminoaspartate  (cytosol)
   Genes: lmt:LMRG_01172

2. Quinolinate Synthase (rxn20661_c), EC 2.5.1.72
   Iminoaspartate + Glycerone-phosphate → 2 H2O + Phosphate + H+ + Quinolinate  (cytosol)
   Genes: saga:M5M_19155 or lmt:LMRG_01174

3. NAD diphosphatase (rxn38181_c), EC 3.6.1.22, 3.6.1.9
   H2O + NAD → AMP + 2 H+ + Nicotinamide ribonucleotide  (cytosol)
   Genes: acra:BSY15_422

4. Atp:Nicotinamide-Nucleotide Adenylyltransferase, Nucleus (rxn35311_c), EC 2.7.7.1, 2.7.7.18
   Nicotinamide ribonucleotide + ATP ⇌ NAD + PPi  (cytosol)
   Genes: mul:MUL_3692 or lmt:LMRG_00941 or lbw:C3V36_10360 or smf:Smon_0517

5. Nicotinamide ribonucleotide phosphohydrolase (rxn30860_c), EC 3.1.3.5
   H2O + Nicotinamide ribonucleotide ⇌ Phosphate + N-Ribosylnicotinamide  (cytosol)
   Genes: pdh:B9T62_01610 or pbut:DTO10_09525 or bih:BIP78_1623 or lmod:LMON_0129

6. N-Ribosylnicotinamide:orthophosphate ribosyltransferase (rxn01646_c), EC 2.4.2.1
   N-Ribosylnicotinamide + Phosphate ⇌ Nicotinamide + H+ + Ribose 1-phosphate  (cytosol)
   Genes: lmt:LMRG_01003 or lmo:lmo1953

7. Nicotinamidase (rxn38280_c), EC 3.5.1.19, 3.5.1.4
   H2O + Nicotinamide ⇌ NH3 + Niacin  (cytosol)
   Genes: lmt:LMRG_02697

8. Nicotinate D-ribonucleoside:orthophosphate ribosyltransferase (rxn01647_c), EC 2.4.2.1
   Nicotinate D-ribonucleoside + Phosphate ⇌ Niacin + H+ + Ribose 1-phosphate  (cytosol)
   Genes: lmt:LMRG_01003 or lmo:lmo1953

9. Nicotinate Phosphoribosyltransferase (rxn31946_c), EC 2.4.2.11
   PPi + Nicotinate ribonucleotide ⇌ PRPP + Niacin  (cytosol)
   Genes: lmo:lmo1092 or aaxa:NCTC10138_01451

10. ATP:N-ribosylnicotinamide 5'-phosphotransferase (rxn01671_c), EC 2.7.1.22
   ATP + N-Ribosylnicotinamide ⇌ ADP + H+ + Nicotinamide ribonucleotide  (cytosol)
   Genes: smf:Smon_0517

11. Nicotinamide-D-ribonucleotide amidohydrolase (rxn01669_c), EC 3.5.1.42
   H2O + Nicotinamide ribonucleotide ⇌ NH3 + Nicotinate ribonucleotide  (cytosol)
   Genes: lmo:lmo1397

12. Atp:Nicotinamide-Nucleotide Adenylyltransferase, Nucleus (rxn35310_c), EC 2.7.7.1, 2.7.7.18
   ATP + Nicotinate ribonucleotide → Deamido-NAD + PPi  (cytosol)
   Genes: mul:MUL_3692 or lmt:LMRG_00941 or lbw:C3V36_10360 or smf:Smon_0517

13. Nad(+) Synthetase (rxn32216_c), EC 6.3.1.5, 6.3.5.1
   ATP + NH3 + Deamido-NAD → NAD + PPi + AMP + 2 H+  (cytosol)
   Genes: ble:BleG1_2142 or lmn:LM5578_1176

14. Deamino-NAD+ nucleotidohydrolase (rxn02154_c), EC 3.6.1.22, 3.6.1.9
   H2O + Deamido-NAD ⇌ AMP + 2 H+ + Nicotinate ribonucleotide  (cytosol)
   Genes: acra:BSY15_422

15. Nicotinate D-ribonucleotide phosphohydrolase (rxn02400_c), EC 3.1.3.5
   H2O + Nicotinate ribonucleotide → Phosphate + Nicotinate D-ribonucleoside  (cytosol)
   Genes: pdh:B9T62_01610 or pbut:DTO10_09525 or bih:BIP78_1623 or lmod:LMON_0129

16. 2,5-Dihydroxypyridine:Oxygen 5,6-Oxidoreductase (rxn12749_c), EC 1.13.11.9
   2,5-Dihydroxypyridine + O2 → N-Formyl maleamic acid + H+  (cytosol)
   Genes: has:Halsa_0295

17. Rxnbwi-19.X (rxn38696_c), EC 2.7.1.23
   ATP + NAD ⇌ NADP + ADP + H+  (cytosol)
   Genes: lmo:lmo1586 or lmo:lmo0968

Genes: lmt:LMRG_01003, lmo:lmo1953, mul:MUL_3692, lmt:LMRG_00941, lbw:C3V36_10360, smf:Smon_0517, pdh:B9T62_01610, pbut:DTO10_09525, bih:BIP78_1623, lmod:LMON_0129, lmo:lmo1092, aaxa:NCTC10138_01451, ble:BleG1_2142, lmn:LM5578_1176, saga:M5M_19155, lmt:LMRG_01174, lmt:LMRG_01172, acra:BSY15_422, lmt:LMRG_02697, has:Halsa_0295, lmo:lmo1397, lmo:lmo1586, lmo:lmo0968